. (ModelSEED/MicrobiomeNotebooks): Nitrogen metabolism
Organism: an organism or community that the file does not name
3 reactions and 2 genes.
The model file names no subsystems; reactions are grouped by the subsystem or pathway that their identifiers have in BiGG, VMH, KEGG or MetaCyc, so a group may be only a fragment of its pathway.

1. carbonate hydro-lyase (carbon-dioxide-forming), EC 4.2.1.1
   H+ + H2CO3 ⇌ H2O + CO2  (cytosol)
   Genes: HPMDBE_02010

2. ammonia:NAD+ oxidoreductase, EC 1.7.1.10, 1.7.99.1
   H2O + NAD + NH3 ⇌ NADH + 2 H+ + Hydroxylamine  (cytosol)
   Genes: HPMDBE_03025

3. carbamate hydro-lyase, EC 3.5.1.110, 4.2.1.104
   2 H+ + Carbamate → CO2 + NH3  (cytosol)